One subsystem of EMBL GEMs Mycoplasma bovoculi M165 69, a genome-scale metabolic model of Mycoplasma bovoculi M165 69: 13 reactions and 1 gene.
The model file names no subsystems; reactions are grouped by the subsystem or pathway that their identifiers have in BiGG, VMH, KEGG or MetaCyc, so a group may be only a fragment of its pathway.

1. Acyl-[acyl-carrier-protein] synthetase (n-C14:0), EC 6.2.1.20
   Acyl carrier protein + ATP + Tetradecanoate (n-C14:0) => AMP + Myristoyl-ACP (n-C14:0ACP) + Diphosphate  (cytosol)

2. Acyl-[acyl-carrier-protein] synthetase  (n-C16:0), EC 6.2.1.20
   Acyl carrier protein + ATP + Hexadecanoate (n-C16:0) => AMP + Palmitoyl-ACP (n-C16:0ACP) + Diphosphate  (cytosol)

3. Acyl-[acyl-carrier-protein] synthetase  (n-C18:1)
   Acyl carrier protein + ATP + Octadecenoate (n-C18:1) => AMP + Cis-octadec-11-enoyl-[acyl-carrier protein] (n-C18:1) + Diphosphate  (cytosol)

4. Acyl-[acyl-carrier-protein] synthetase  (n-C18:0), EC 6.2.1.20
   Acyl carrier protein + ATP + Octadecanoate (n-C18:0) => AMP + Octadecanoyl-ACP (n-C18:0ACP) + Diphosphate  (cytosol)

5. Acyl-[acyl-carrier-protein] synthetase  (n-C12:0), EC 6.2.1.
   Acyl carrier protein + ATP + Dodecanoate (n-C12:0) => AMP + Dodecanoyl-ACP (n-C12:0ACP) + Diphosphate  (cytosol)

6. Fatty-acid-CoA ligase (hexadecenoate transport via vectoral Co-A coupling)
   ATP [cytosol] + Coenzyme A [cytosol] + H+ [periplasm] + Hexadecenoate (n-C16:1) [periplasm] => AMP [cytosol] + H+ [cytosol] + Hexadecenoyl-CoA (n-C16:1CoA) [cytosol] + Diphosphate [cytosol]

7. Fatty-acid-CoA thioesterase (hexadecenoate)
   H2O + Hexadecenoyl-CoA (n-C16:1CoA) => Coenzyme A + H+ + Hexadecenoate (n-C16:1)  (cytosol)

8. Acyl-[acyl-carrier-protein] synthetase  (n-C16:1)
   Acyl carrier protein + ATP + Hexadecenoate (n-C16:1) => AMP + Cis-hexadec-9-enoyl-[acyl-carrier protein] (n-C16:1) + Diphosphate  (cytosol)

9. Fatty-acid-CoA ligase (octadecanoate transport via vectoral Co-A coupling)
   ATP [cytosol] + Coenzyme A [cytosol] + H+ [periplasm] + Octadecanoate (n-C18:0) [periplasm] => AMP [cytosol] + H+ [cytosol] + Diphosphate [cytosol] + Stearoyl-CoA (n-C18:0CoA) [cytosol]

10. Glucosamine-1-phosphate N-acetyltransferase, EC 2.3.1.157
   Acetyl-CoA + D-Glucosamine 1-phosphate => N-Acetyl-D-glucosamine 1-phosphate + Coenzyme A + H+  (cytosol)

11. UDP-N-acetylglucosamine diphosphorylase, EC 2.7.7.23
   N-Acetyl-D-glucosamine 1-phosphate + H+ + UTP => Diphosphate + UDP-N-acetyl-D-glucosamine  (cytosol)

12. UTP-glucose-1-phosphate uridylyltransferase (irreversible), EC 2.7.7.9
   D-Glucose 1-phosphate + H+ + UTP => Diphosphate + UDPglucose  (cytosol)
   Genes: WP_022934639.1

13. PBP substrate translocator
   Undecaprenyl-diphospho-N-acetylmuramoyl-(N-acetylglucosamine)-L-ala-D-glu-meso-2,6-diaminopimeloyl-D-ala-D-ala [cytosol] <=> Undecaprenyl-diphospho-N-acetylmuramoyl-(N-acetylglucosamine)-L-ala-D-glu-meso-2,6-diaminopimeloyl-D-ala-D-ala [extracellular space]

Subsystem: Cell Envelope Biosynthesis